One subsystem of AGORA2 Fusobacterium necrophorum subsp funduliforme ATCC 51357, a genome-scale metabolic model of Fusobacterium necrophorum subsp funduliforme ATCC 51357, version 2.01: 7 reactions and 6 genes.

1. Cytidine Deaminase, EC 3.5.4.5
   Cytidine + H2O + H+ => Ammonium + Uridine  (cytosol)
   Genes: HMPREF1049_RS00260
   Rhea 16072; KEGG R01878; MetaNetX MNXR97039

2. Pyrimidine-Nucleoside Phosphorylase (Uracil), EC 2.4.2.2, 2.4.2.3
   phosphate + Uridine <=> alpha-D-Ribose 1-phosphate + uracil  (cytosol)
   Genes: HMPREF1049_RS00265
   Rhea 24391; KEGG R01876; MetaNetX MNXR103377

3. DCMP Deaminase, EC 3.5.4.12
   dCMP + H2O + H+ <=> dUMP + Ammonium  (cytosol)
   Genes: HMPREF1049_RS03990
   Rhea 22927; KEGG R01663; MetaNetX MNXR97185

4. Deoxycytidine Deaminase, EC 3.5.4.5
   Deoxycytidine + H2O + H+ => Deoxyuridine + Ammonium  (cytosol)
   Genes: HMPREF1049_RS00260
   Rhea 13436; KEGG R02485; MetaNetX MNXR97207

5. NAD dependent dihydoorotic acid dehydrogenase
   (S)-dihydroorotate + NAD+ => H+ + NADH + Orotate  (cytosol)
   Genes: 1095747.3.312_10.peg

6. DUTP Diphosphatase, EC 3.6.1.-, 3.6.1.23, 3.6.1.9
   dUTP + H2O => dUMP + H+ + Diphosphate  (cytosol)
   Genes: HMPREF1049_RS02235
   Rhea 10251; KEGG R02100; MetaNetX MNXR97822

7. P1,P4-Bis(5-nucleosyl)-tetraphosphate nucleotidohydrolase, EC 3.6.1.17
   H2O + P1,P4-Bis(5-uridyl) tetraphosphate; UppppU <=> 2 H+ + UMP + UTP  (cytosol)
   Genes: HMPREF1049_RS00505
   MetaNetX MNXR73713

Subsystem: Pyrimidine catabolism